One subsystem of blankName (saracardoso/Metabolic_Models), a genome-scale metabolic model of Homo sapiens: 59 reactions and 13 genes.

- docosanoyl-CoA + FAD -> (2E)-docosenoyl-CoA + FADH2 in the mitochondria. MAR03107 (EC 1.3.8.7, 1.3.8.8, 1.3.8.9, 1.3.99.-), encoded by ACADVL or ACADL or ACADM or ACAD9.
- (2E)-docosenoyl-CoA + H2O -> 3-hydroxydocosanoyl-CoA in the mitochondria. MAR03108 (EC 4.2.1.17), encoded by HADHA and EHHADH and ECHS1.
- 3-hydroxydocosanoyl-CoA + NAD+ -> 3-oxodocosanoyl-CoA + H+ + NADH in the mitochondria. MAR03109 (EC 1.1.1.35, 1.1.1.211), encoded by HSD17B10 and HADHA and HADH.
- 3-oxodocosanoyl-CoA + CoA -> acetyl-CoA + eicosanoyl-CoA in the mitochondria. MAR03110 (EC 2.3.1.16, 1.1.1.211), encoded by HADHA and HADHB and ACAA2.
- eicosanoyl-CoA + FAD -> (2E)-eicosenoyl-CoA + FADH2 in the mitochondria. MAR03111 (EC 1.3.8.7, 1.3.8.8, 1.3.8.9, 1.3.99.-), encoded by ACADVL or ACADL or ACADM or ACAD9.
- (2E)-eicosenoyl-CoA + H2O -> 3-hydroxyeicosanoyl-CoA in the mitochondria. MAR03112 (EC 4.2.1.17), encoded by HADHA and EHHADH and ECHS1.
- 3-hydroxyeicosanoyl-CoA + NAD+ -> 3-oxoeicosanoyl-CoA + H+ + NADH in the mitochondria. MAR03113 (EC 1.1.1.35, 1.1.1.211), encoded by HSD17B10 and HADHA and HADH.
- 3-oxoeicosanoyl-CoA + CoA -> acetyl-CoA + stearoyl-CoA in the mitochondria. MAR03114 (EC 2.3.1.16, 1.1.1.211), encoded by HADHA and HADHB and ACAA2.
- FAD + stearoyl-CoA -> (2E)-octadecenoyl-CoA + FADH2 in the mitochondria. MAR03115 (EC 1.3.8.7, 1.3.8.8, 1.3.8.9, 1.3.99.-), encoded by ACADVL or ACADL or ACADM or ACAD9.
- (2E)-octadecenoyl-CoA + H2O -> 3-hydroxyoctadecanoyl-CoA in the mitochondria. MAR03116 (EC 4.2.1.17), encoded by HADHA and EHHADH and ECHS1. Rhea 35349, 35347; KEGG R07760.
- 3-hydroxyoctadecanoyl-CoA + NAD+ -> 3-oxooctadecanoyl-CoA + H+ + NADH in the mitochondria. MAR03117 (EC 1.1.1.35, 1.1.1.211), encoded by HSD17B10 and HADHA and HADH. Rhea 35276, 35275.
- 3-oxooctadecanoyl-CoA + CoA -> acetyl-CoA + palmitoyl-CoA in the mitochondria. MAR03118 (EC 2.3.1.16, 1.1.1.211), encoded by HADHA and HADHB and ACAA2.
- FAD + palmitoyl-CoA -> (2E)-hexadecenoyl-CoA + FADH2 in the mitochondria. MAR03121 (EC 1.3.8.7, 1.3.8.8, 1.3.8.9, 1.3.99.-), encoded by ACADVL or ACADL or ACADM or ACAD9. PMID 13295225, 1540149. KEGG R01279; MetaNetX MNXR125070. Closed in the default model.
- (2E)-hexadecenoyl-CoA + H2O -> (S)-3-hydroxyhexadecanoyl-CoA in the mitochondria. MAR03122 (EC 4.2.1.17), encoded by HADHA and EHHADH and ECHS1. PMID 8012501, 8188243, 1550553. KEGG R04738; MetaNetX MNXR105372, MNXR97892.
- (S)-3-hydroxyhexadecanoyl-CoA + NAD+ -> 3-oxopalmitoyl-CoA + H+ + NADH in the mitochondria. MAR03123 (EC 1.1.1.35, 1.1.1.211), encoded by HSD17B10 and HADHA and HADH. PMID 10231530, 10329704, 1550553, 1651711, 7150615, 8188243, 8687463, 9553139. KEGG R04737; MetaNetX MNXR100548, MNXR105371.
- 3-oxopalmitoyl-CoA + CoA -> acetyl-CoA + myristoyl-CoA in the mitochondria. MAR03125 (EC 2.3.1.16, 1.1.1.211), encoded by HADHA and HADHB and ACAA2. PMID 10706581, 1121274, 1679347, 3194209, 6378901, 8241273. KEGG R03991; MetaNetX MNXR95203.
- FAD + myristoyl-CoA -> (2E)-tetradecenoyl-CoA + FADH2 in the mitochondria. MAR03128 (EC 1.3.8.7, 1.3.8.8, 1.3.8.9, 1.3.99.-), encoded by ACADVL or ACADL or ACADM or ACAD9. PMID 13295225, 1540149. KEGG R03990; MetaNetX MNXR95300.
- (2E)-tetradecenoyl-CoA + H2O -> (S)-3-hydroxytetradecanoyl-CoA in the mitochondria. MAR03129 (EC 4.2.1.17), encoded by HADHA and EHHADH and ECHS1. PMID 8012501, 8188243, 1550553. KEGG R04740; MetaNetX MNXR105373, MNXR97891.
- (S)-3-hydroxytetradecanoyl-CoA + NAD+ -> 3-oxotetradecanoyl-CoA + H+ + NADH in the mitochondria. MAR03130 (EC 1.1.1.35, 1.1.1.211), encoded by HSD17B10 and HADHA and HADH. PMID 10231530, 10329704, 1550553, 1651711, 7150615, 8188243, 8687463, 9553139, 1550553. KEGG R04739; MetaNetX MNXR100547.
- 3-oxotetradecanoyl-CoA + CoA -> acetyl-CoA + lauroyl-CoA in the mitochondria. MAR03132 (EC 2.3.1.16, 1.1.1.211), encoded by HADHA and HADHB and ACAA2. PMID 1121274, 1679347, 3194209, 6378901, 8241273, 1550553. KEGG R03858; MetaNetX MNXR95201.
- FAD + lauroyl-CoA -> (2E)-dodecenoyl-CoA + FADH2 in the mitochondria. MAR03135 (EC 1.3.8.7, 1.3.8.8, 1.3.8.9, 1.3.99.-), encoded by ACADVL or ACADL or ACADM or ACAD9. PMID 13295225, 1540149. KEGG R03857; MetaNetX MNXR95299. Closed in the default model.
- (2E)-dodecenoyl-CoA + H2O -> (S)-3-hydroxydodecanoyl-CoA in the mitochondria. MAR03136 (EC 4.2.1.17), encoded by HADHA and EHHADH and ECHS1. PMID 8012501, 8188243, 13295248. KEGG R04170; MetaNetX MNXR97890.
- (S)-3-hydroxydodecanoyl-CoA + NAD+ -> 3-oxododecanoyl-CoA + H+ + NADH in the mitochondria. MAR03137 (EC 1.1.1.35, 1.1.1.211), encoded by HSD17B10 and HADHA and HADH. PMID 10231530, 10329704, 1550553, 1651711, 7150615, 8188243, 8687463, 9553139, 8687463. KEGG R04741; MetaNetX MNXR100546.
- 3-oxododecanoyl-CoA + CoA -> acetyl-CoA + decanoyl-CoA in the mitochondria. MAR03139 (EC 2.3.1.16, 1.1.1.211), encoded by HADHA and HADHB and ACAA2. PMID 1121274, 1679347, 3194209, 6378901, 8241273, 1550553. Rhea 31185, 31183; KEGG R04742; MetaNetX MNXR95199, MNXR95200.
- decanoyl-CoA + FAD -> (2E)-decenoyl-CoA + FADH2 in the mitochondria. MAR03142 (EC 1.3.8.7, 1.3.99.-), encoded by ACADM or ACAD9. PMID 13295225, 3597357. KEGG R04754; MetaNetX MNXR109095.
- (2E)-decenoyl-CoA + H2O -> (S)-hydroxydecanoyl-CoA in the mitochondria. MAR03143 (EC 4.2.1.17), encoded by HADHA and EHHADH and ECHS1. PMID 8012501, 8188243, 13295248. KEGG R04744; MetaNetX MNXR97889.
- (S)-hydroxydecanoyl-CoA + NAD+ -> 3-oxodecanoyl-CoA + H+ + NADH in the mitochondria. MAR03144 (EC 1.1.1.35, 1.1.1.211), encoded by HSD17B10 and HADHA and HADH. PMID 10231530, 10329704, 1550553, 1651711, 7150615, 8188243, 8687463, 9553139, 8687463. KEGG R04743; MetaNetX MNXR100545.
- 3-oxodecanoyl-CoA + CoA -> acetyl-CoA + octanoyl-CoA in the mitochondria. MAR03146 (EC 2.3.1.16, 1.1.1.211), encoded by HADHA and HADHB and ACAA2. PMID 1121274, 1679347, 3194209, 6378901, 8241273, 1550553. Rhea 31089, 31087; KEGG R03778; MetaNetX MNXR95198.
- FAD + octanoyl-CoA -> (2E)-octenoyl-CoA + FADH2 in the mitochondria. MAR03149 (EC 1.3.8.7, 1.3.99.-), encoded by ACADM or ACAD9. PMID 13295225, 3597357. KEGG R03777; MetaNetX MNXR95304.
- (2E)-octenoyl-CoA + H2O -> (S)-hydroxyoctanoyl-CoA in the mitochondria. MAR03150 (EC 4.2.1.17), encoded by HADHA and EHHADH and ECHS1. PMID 8012501, 8188243, 13295248. KEGG R04746; MetaNetX MNXR97888.
- (S)-hydroxyoctanoyl-CoA + NAD+ -> 3-oxooctanoyl-CoA + H+ + NADH in the mitochondria. MAR03151 (EC 1.1.1.35, 1.1.1.211), encoded by HSD17B10 and HADHA and HADH. PMID 10231530, 10329704, 1550553, 1651711, 7150615, 8188243, 8687463, 9553139, 8687463. KEGG R04745; MetaNetX MNXR100544.
- 3-oxooctanoyl-CoA + CoA -> acetyl-CoA + hexanoyl-CoA in the mitochondria. MAR03153 (EC 2.3.1.16, 1.1.1.211), encoded by HADHA and HADHB and ACAA2. PMID 1121274, 1679347, 3194209, 6378901, 8241273, 1550553. Rhea 31205, 31203; KEGG R04747; MetaNetX MNXR109092.
- FAD + hexanoyl-CoA -> (2E)-hexenoyl-CoA + FADH2 in the mitochondria. MAR03156 (EC 1.3.8.5), encoded by ACADSB. PMID 13295225, 3597357. KEGG R04751; MetaNetX MNXR109093.
- (2E)-hexenoyl-CoA + H2O -> (S)-hydroxyhexanoyl-CoA in the mitochondria. MAR03157 (EC 4.2.1.17), encoded by HADHA and EHHADH and ECHS1. PMID 8012501, 8188243, 13295248. KEGG R04749; MetaNetX MNXR97886.
- (S)-hydroxyhexanoyl-CoA + NAD+ -> 3-oxohexanoyl-CoA + H+ + NADH in the mitochondria. MAR03158 (EC 1.1.1.35, 1.1.1.211), encoded by HSD17B10 and HADHA and HADH. PMID 10231530, 10329704, 1550553, 1651711, 7150615, 8188243, 8687463, 9553139, 8687463. KEGG R04748; MetaNetX MNXR100543.
- 3-oxohexanoyl-CoA + CoA -> acetyl-CoA + butyryl-CoA in the mitochondria. MAR03160 (EC 2.3.1.16, 1.1.1.211), encoded by HADHA and HADHB and ACAA2. PMID 10806397, 1121274, 1679347, 1735445, 1979337, 2048733, 3194209, 6378901, 8241273, 1550553. KEGG R01177; MetaNetX MNXR95196.
- (9E)-tetradecenoyl-CoA + 6 CoA + 5 FAD + 6 H2O + 6 NAD+ -> 7 acetyl-CoA + 5 FADH2 + 6 H+ + 6 NADH in the mitochondria. MAR03398 (EC 4.2.1.17, 1.1.1.35, 1.1.1.211, 1.3.8.7, 1.3.8.8, 1.3.8.9, 2.3.1.16), encoded by ACAA1 or HSD17B10 or ACADVL or HADHA or ACADL or ACADM or ECHS1 or HADHB or HADH or ACAA2 or ACAD9. Closed in the default model.
- (13Z)-octadecenoyl-CoA + 8 CoA + 7 FAD + 8 H2O + 8 NAD+ -> 9 acetyl-CoA + 7 FADH2 + 8 H+ + 8 NADH in the mitochondria. MAR03406 (EC 4.2.1.17, 1.1.1.35, 1.1.1.211, 1.3.8.7, 1.3.8.8, 1.3.8.9, 2.3.1.16), encoded by ACAA1 or HSD17B10 or ACADVL or HADHA or ACADL or ACADM or ECHS1 or HADHB or HADH or ACAA2 or ACAD9. Closed in the default model.
- (9E)-octadecenoyl-CoA + 8 CoA + 7 FAD + 8 H2O + 8 NAD+ -> 9 acetyl-CoA + 7 FADH2 + 8 H+ + 8 NADH in the mitochondria. MAR03407 (EC 4.2.1.17, 1.1.1.35, 1.1.1.211, 1.3.8.7, 1.3.8.8, 1.3.8.9, 2.3.1.16), encoded by ACAA1 or HSD17B10 or ACADVL or HADHA or ACADL or ACADM or ECHS1 or HADHB or HADH or ACAA2 or ACAD9. Closed in the default model.
- (7Z)-octadecenoyl-CoA + 8 CoA + 7 FAD + 8 H2O + 8 NAD+ -> 9 acetyl-CoA + 7 FADH2 + 8 H+ + 8 NADH in the mitochondria. MAR03408 (EC 4.2.1.17, 1.1.1.35, 1.1.1.211, 1.3.8.7, 1.3.8.8, 1.3.8.9, 2.3.1.16), encoded by ACAA1 or HSD17B10 or ACADVL or HADHA or ACADL or ACADM or ECHS1 or HADHB or HADH or ACAA2 or ACAD9. Closed in the default model.
- (6Z,9Z)-octadecadienoyl-CoA + 8 CoA + 6 FAD + 8 H2O + 8 NAD+ -> 9 acetyl-CoA + 6 FADH2 + 8 H+ + 8 NADH in the mitochondria. MAR03409 (EC 4.2.1.17, 1.1.1.35, 1.1.1.211, 1.3.8.7, 1.3.8.8, 1.3.8.9, 2.3.1.16), encoded by ACAA1 or HSD17B10 or ACADVL or HADHA or ACADL or ACADM or ECHS1 or HADHB or HADH or ACAA2 or ACAD9. Closed in the default model.
- 9-eicosenoyl-CoA + 9 CoA + 8 FAD + 9 H2O + 9 NAD+ -> 10 acetyl-CoA + 8 FADH2 + 9 H+ + 9 NADH in the mitochondria. MAR03411 (EC 4.2.1.17, 1.1.1.35, 1.1.1.211, 1.3.8.7, 1.3.8.8, 1.3.8.9, 2.3.1.16), encoded by ACAA1 or HSD17B10 or ACADVL or HADHA or ACADL or ACADM or ECHS1 or HADHB or HADH or ACAA2 or ACAD9. Closed in the default model.
- (8Z,11Z)-eicosadienoyl-CoA + 9 CoA + 7 FAD + 9 H2O + 9 NAD+ -> 10 acetyl-CoA + 7 FADH2 + 9 H+ + 9 NADH in the mitochondria. MAR03413 (EC 4.2.1.17, 1.1.1.35, 1.1.1.211, 1.3.8.7, 1.3.8.8, 1.3.8.9, 2.3.1.16), encoded by ACAA1 or HSD17B10 or ACADVL or HADHA or ACADL or ACADM or ECHS1 or HADHB or HADH or ACAA2 or ACAD9. Closed in the default model.
- (5Z,8Z,11Z)-eicosatrienoyl-CoA + 9 CoA + 6 FAD + 9 H2O + 9 NAD+ -> 10 acetyl-CoA + 6 FADH2 + 9 H+ + 9 NADH in the mitochondria. MAR03414 (EC 4.2.1.17, 1.1.1.35, 1.1.1.211, 1.3.8.7, 1.3.8.8, 1.3.8.9, 2.3.1.16), encoded by ACAA1 or HSD17B10 or ACADVL or HADHA or ACADL or ACADM or ECHS1 or HADHB or HADH or ACAA2 or ACAD9. Closed in the default model.
- (11Z)-docosenoyl-CoA + 10 CoA + 9 FAD + 10 H2O + 10 NAD+ -> 11 acetyl-CoA + 9 FADH2 + 10 H+ + 10 NADH in the mitochondria. MAR03416 (EC 4.2.1.17, 1.1.1.35, 1.1.1.211, 1.3.8.7, 1.3.8.8, 1.3.8.9, 2.3.1.16), encoded by ACAA1 or HSD17B10 or ACADVL or HADHA or ACADL or ACADM or ECHS1 or HADHB or HADH or ACAA2 or ACAD9. Closed in the default model.
- (7Z,10Z,13Z,16Z)-docosatetraenoyl-CoA + 10 CoA + 6 FAD + 10 H2O + 10 NAD+ -> 11 acetyl-CoA + 6 FADH2 + 10 H+ + 10 NADH in the mitochondria. MAR03421 (EC 4.2.1.17, 1.1.1.35, 1.1.1.211, 1.3.8.7, 1.3.8.8, 1.3.8.9, 2.3.1.16), encoded by ACAA1 or HSD17B10 or ACADVL or HADHA or ACADL or ACADM or ECHS1 or HADHB or HADH or ACAA2 or ACAD9. Closed in the default model.
- (4Z,7Z,10Z,13Z,16Z)-docosapentaenoyl-CoA + 10 CoA + 5 FAD + 10 H2O + 10 NAD+ -> 11 acetyl-CoA + 5 FADH2 + 10 H+ + 10 NADH in the mitochondria. MAR03422 (EC 4.2.1.17, 1.1.1.35, 1.1.1.211, 1.3.8.7, 1.3.8.8, 1.3.8.9, 2.3.1.16), encoded by ACAA1 or HSD17B10 or ACADVL or HADHA or ACADL or ACADM or ECHS1 or HADHB or HADH or ACAA2 or ACAD9. Closed in the default model.
- (11Z,14Z)-eicosadienoyl-CoA + 9 CoA + 7 FAD + 9 H2O + 9 NAD+ -> 10 acetyl-CoA + 7 FADH2 + 9 H+ + 9 NADH in the mitochondria. MAR03423 (EC 4.2.1.17, 1.1.1.35, 1.1.1.211, 1.3.8.7, 1.3.8.8, 1.3.8.9, 2.3.1.16), encoded by ACAA1 or HSD17B10 or ACADVL or HADHA or ACADL or ACADM or ECHS1 or HADHB or HADH or ACAA2 or ACAD9. Closed in the default model.
- (13Z,16Z)-docosadienoyl-CoA + 10 CoA + 8 FAD + 10 H2O + 10 NAD+ -> 11 acetyl-CoA + 8 FADH2 + 10 H+ + 10 NADH in the mitochondria. MAR03424 (EC 4.2.1.17, 1.1.1.35, 1.1.1.211, 1.3.8.7, 1.3.8.8, 1.3.8.9, 2.3.1.16), encoded by ACAA1 or HSD17B10 or ACADVL or HADHA or ACADL or ACADM or ECHS1 or HADHB or HADH or ACAA2 or ACAD9. Closed in the default model.
- 10,13,16-docosatrienoyl-CoA + 10 CoA + 7 FAD + 10 H2O + 10 NAD+ -> 11 acetyl-CoA + 7 FADH2 + 10 H+ + 10 NADH in the mitochondria. MAR03425 (EC 4.2.1.17, 1.1.1.35, 1.1.1.211, 1.3.8.7, 1.3.8.8, 1.3.8.9, 2.3.1.16), encoded by ACAA1 or HSD17B10 or ACADVL or HADHA or ACADL or ACADM or ECHS1 or HADHB or HADH or ACAA2 or ACAD9. Closed in the default model.
- 8 CoA + 5 FAD + 8 H2O + linolenoyl-CoA + 8 NAD+ -> 9 acetyl-CoA + 5 FADH2 + 8 H+ + 8 NADH in the mitochondria. MAR03426 (EC 4.2.1.17, 1.1.1.35, 1.1.1.211, 1.3.8.7, 1.3.8.8, 1.3.8.9, 2.3.1.16), encoded by ACAA1 or HSD17B10 or ACADVL or HADHA or ACADL or ACADM or ECHS1 or HADHB or HADH or ACAA2 or ACAD9. Closed in the default model.
- (6Z,9Z,12Z,15Z)-octadecatetraenoyl-CoA + 8 CoA + 4 FAD + 8 H2O + 8 NAD+ -> 9 acetyl-CoA + 4 FADH2 + 8 H+ + 8 NADH in the mitochondria. MAR09719 (EC 4.2.1.17, 1.1.1.35, 1.1.1.211, 1.3.8.7, 1.3.8.8, 1.3.8.9, 2.3.1.16), encoded by ACAA1 or HSD17B10 or ACADVL or HADHA or ACADL or ACADM or ECHS1 or HADHB or HADH or ACAA2 or ACAD9. Closed in the default model.
- (8Z,11Z,14Z,17Z)-eicosatetraenoyl-CoA + 9 CoA + 5 FAD + 9 H2O + 9 NAD+ -> 10 acetyl-CoA + 5 FADH2 + 9 H+ + 9 NADH in the mitochondria. MAR03427 (EC 4.2.1.17, 1.1.1.35, 1.1.1.211, 1.3.8.7, 1.3.8.8, 1.3.8.9, 2.3.1.16), encoded by ACAA1 or HSD17B10 or ACADVL or HADHA or ACADL or ACADM or ECHS1 or HADHB or HADH or ACAA2 or ACAD9. Closed in the default model.
- (5Z,8Z,11Z,14Z,17Z)-eicosapentaenoyl-CoA + 9 CoA + 4 FAD + 9 H2O + 9 NAD+ -> 10 acetyl-CoA + 4 FADH2 + 9 H+ + 9 NADH in the mitochondria. MAR03428 (EC 4.2.1.17, 1.1.1.35, 1.1.1.211, 1.3.8.7, 1.3.8.8, 1.3.8.9, 2.3.1.16), encoded by ACAA1 or HSD17B10 or ACADVL or HADHA or ACADL or ACADM or ECHS1 or HADHB or HADH or ACAA2 or ACAD9. Closed in the default model.
- (7Z,10Z,13Z,16Z,19Z)-docosapentaenoyl-CoA + 10 CoA + 5 FAD + 10 H2O + 10 NAD+ -> 11 acetyl-CoA + 5 FADH2 + 10 H+ + 10 NADH in the mitochondria. MAR03429 (EC 4.2.1.17, 1.1.1.35, 1.1.1.211, 1.3.8.7, 1.3.8.8, 1.3.8.9, 2.3.1.16), encoded by ACAA1 or HSD17B10 or ACADVL or HADHA or ACADL or ACADM or ECHS1 or HADHB or HADH or ACAA2 or ACAD9. Closed in the default model.
- (4Z,7Z,10Z,13Z,16Z,19Z)-docosahexaenoyl-CoA + 10 CoA + 4 FAD + 10 H2O + 10 NAD+ -> 11 acetyl-CoA + 4 FADH2 + 10 H+ + 10 NADH in the mitochondria. MAR03430 (EC 4.2.1.17, 1.1.1.35, 1.1.1.211, 1.3.8.7, 1.3.8.8, 1.3.8.9, 2.3.1.16), encoded by ACAA1 or HSD17B10 or ACADVL or HADHA or ACADL or ACADM or ECHS1 or HADHB or HADH or ACAA2 or ACAD9. Closed in the default model.
- (11Z,14Z,17Z)-eicosatrienoyl-CoA + 9 CoA + 6 FAD + 9 H2O + 9 NAD+ -> 10 acetyl-CoA + 6 FADH2 + 9 H+ + 9 NADH in the mitochondria. MAR03431 (EC 4.2.1.17, 1.1.1.35, 1.1.1.211, 1.3.8.7, 1.3.8.8, 1.3.8.9, 2.3.1.16), encoded by ACAA1 or HSD17B10 or ACADVL or HADHA or ACADL or ACADM or ECHS1 or HADHB or HADH or ACAA2 or ACAD9. Closed in the default model.
- 13,16,19-docosatrienoyl-CoA + 10 CoA + 7 FAD + 10 H2O + 10 NAD+ -> 11 acetyl-CoA + 7 FADH2 + 10 H+ + 10 NADH in the mitochondria. MAR03432 (EC 4.2.1.17, 1.1.1.35, 1.1.1.211, 1.3.8.7, 1.3.8.8, 1.3.8.9, 2.3.1.16), encoded by ACAA1 or HSD17B10 or ACADVL or HADHA or ACADL or ACADM or ECHS1 or HADHB or HADH or ACAA2 or ACAD9. Closed in the default model.
- 10,13,16,19-docosatetraenoyl-CoA + 10 CoA + 6 FAD + 10 H2O + 10 NAD+ -> 11 acetyl-CoA + 6 FADH2 + 10 H+ + 10 NADH in the mitochondria. MAR03433 (EC 4.2.1.17, 1.1.1.35, 1.1.1.211, 1.3.8.7, 1.3.8.8, 1.3.8.9, 2.3.1.16), encoded by ACAA1 or HSD17B10 or ACADVL or HADHA or ACADL or ACADM or ECHS1 or HADHB or HADH or ACAA2 or ACAD9. Closed in the default model.

Subsystem: Beta oxidation of even-chain fatty acids (mitochondrial)